One subsystem of testTissueModel (opencobra/cobratoolbox), a genome-scale metabolic model of Homo sapiens: 42 reactions and 18 genes.

1. acetyl-CoA C-acetyltransferase (octanoyl-CoA), peroxisomal, EC 2.3.1.16
   3-Oxodecanoyl-CoA + CoA => Acetyl-CoA + Octanoyl-CoA (n-C8:0CoA)  (peroxisome)
   Genes: ACAA1

2. carnitine O-acetyltransferase, reverse direction, peroxisomal, EC 2.3.1.7
   Acetyl-CoA + L-Carnitine <=> O-Acetylcarnitine + CoA  (peroxisome)
   Genes: CRAT

3. acetyl-CoA C-acyltransferase (decanoyl-CoA), peroxisomal, EC 2.3.1.16
   3-Oxododecanoyl-CoA + CoA => Acetyl-CoA + Decanoyl-CoA (n-C10:0CoA)  (peroxisome)
   Genes: ACAA1

4. acetyl-CoA C-acetyltransferase (dodecanoyl), peroxisomal, EC 2.3.1.16
   3-Oxotetradecanoyl-CoA + CoA => Acetyl-CoA + Dodecanoyl-CoA (n-C12:0CoA)  (peroxisome)
   Genes: ACAA1

5. acetyl-CoA acyltransferase (tetradecanoyl-CoA), peroxisomal, EC 2.3.1.16
   3-Oxohexadecanoyl-CoA + CoA => Acetyl-CoA + Tetradecanoyl-CoA (n-C14:0CoA)  (peroxisome)
   Genes: ACAA1

6. acetyl-CoA acyltransferase (hexadecanoyl-CoA), peroxisomal, EC 2.3.1.16
   3-Oxooctadecanoyl-CoA + CoA => Acetyl-CoA + Palmitoyl-CoA (n-C16:0CoA)  (peroxisome)
   Genes: ACAA1

7. acyl-CoA oxidase (hexadecanoyl-CoA), peroxisomal, EC 1.3.3.6
   O2 + Palmitoyl-CoA (n-C16:0CoA) => Hydrogen peroxide + trans-Hexadec-2-enoyl-CoA  (peroxisome)
   Genes: (ACOX1) or (ACOX1)

8. peroxisomal acyl-CoA thioesterase, EC 3.1.2.2, 3.1.2.22
   H2O + Palmitoyl-CoA (n-C16:0CoA) => CoA + H+ + Hexadecanoate (n-C16:0)  (peroxisome)
   Genes: (ACOT2) or (ACOT8) or (ACOT8) or (ACOT8)

9. acetyl-CoA acyltransferase (tetracosanoyl-CoA), peroxisomal, EC 2.3.1.16
   3-Oxohexacosyl-CoA + CoA => Acetyl-CoA + tetracosanoyl-CoA (n-C24:0CoA)  (peroxisome)
   Genes: ACAA1

10. aldehyde dehydrogenase (pristanal, NAD)
   H2O + NAD+ + Pristanal c => 2 H+ + NADH + pristanic acid  (cytosol)
   Genes: ALDH3A2

11. C110 transport into the mitochondria
   CoA + 4,8 dimethylnonanoyl carnitine => L-Carnitine + 4,8 dimethylnonanoyl-CoA  (mitochondrion)

12. carnitine O-aceyltransferase, mitochondrial, EC 2.3.1.7
   O-Acetylcarnitine + CoA <=> Acetyl-CoA + L-Carnitine  (mitochondrion)
   Genes: CRAT

13. Acetyl-Coa carboxylase, beta isoform, EC 6.4.1.2
   Acetyl-CoA + ATP + Bicarbonate => ADP + H+ + Malonyl-CoA + Phosphate  (mitochondrion)
   Genes: ACACB
   Note: TDV (9/14/2004)

14. Malonyl-CoA Decarboxylase, mitochondrial, EC 4.1.1.9
   H+ + Malonyl-CoA => Acetyl-CoA + CO2  (mitochondrion)
   Genes: MLYCD
   Note: TDV (9/14/2004)
added "m" to denote compartmentalization - NCD

15. Malonyl-CoA-ACP transacylase, mitochondrial, EC 2.3.1.39
   acyl carrier protein + Malonyl-CoA <=> CoA + Malonyl-[acyl-carrier protein]  (mitochondrion)
   Genes: (MCAT) or (MCAT)

16. carnitine dimethyl nonanoyl transferase, revsible, peroxisomal, EC 2.3.1.7
   L-Carnitine + 4,8 dimethylnonanoyl-CoA <=> CoA + 4,8 dimethylnonanoyl carnitine  (peroxisome)
   Genes: (CROT) or (CRAT)

17. carnitine O-acetyltransferase, endolasmic reticulum, EC 2.3.1.7
   Acetyl-CoA + L-Carnitine <=> O-Acetylcarnitine + CoA  (endoplasmic reticulum)
   Genes: CRAT

18. dodecenoyl-Coenzyme A delta isomerase, EC 5.3.3.8
   trans-Dodec-2-enoyl-CoA <=> 3-dodecenoyl CoA  (mitochondrion)
   Genes: ECI1

19. fatty-acyl-ACP hydrolase, EC 3.1.2.14
   Dodecanoyl-ACP (n-C12:0ACP) + H2O <=> acyl carrier protein + Dodecanoate (n-C12:0) + H+  (cytosol)
   Genes: OLAH
   Note: NCD
rxn is now charge balanced - NCD

20. Acetyl-CoA ACP transacylase, EC 2.3.1.38
   acyl carrier protein + Acetyl-CoA <=> Acetyl-ACP + CoA  (cytosol)
   Genes: FASN
   Note: tv
rxn is now charge balanced; removed h - NCD

21. fatty-acyl-ACP hydrolase, EC 3.1.2.14
   H2O + Myristoyl-ACP (n-C14:0ACP) <=> acyl carrier protein + H+ + tetradecanoate (n-C14:0)  (cytosol)
   Genes: OLAH
   Note: NCD
rxn is now charge balanced - NCD

22. fatty-acyl-ACP hydrolase, EC 3.1.2.14
   H2O + cis-tetradec-7-enoyl-[acyl-carrier protein] (n-C14:1) <=> acyl carrier protein + H+ + tetradecenoate (n-C14:1)  (cytosol)
   Genes: OLAH

23. fatty-acyl-ACP hydrolase, EC 3.1.2.14
   H2O + Palmitoyl-ACP (n-C16:0ACP) <=> acyl carrier protein + H+ + Hexadecanoate (n-C16:0)  (cytosol)
   Genes: OLAH

24. fatty-acyl-ACP hydrolase, EC 3.1.2.14
   H2O + cis-hexadec-9-enoyl-[acyl-carrier protein] (n-C16:1) <=> acyl carrier protein + H+ + Hexadecenoate (n-C16:1)  (cytosol)
   Genes: OLAH

25. fatty-acyl-ACP hydrolase, EC 3.1.2.14
   H2O + Octadecanoyl-ACP (n-C18:0ACP) <=> acyl carrier protein + H+ + octadecanoate (n-C18:0)  (cytosol)
   Genes: OLAH

26. fatty-acyl-ACP hydrolase, EC 3.1.2.14
   H2O + cis-octadec-11-enoyl-[acyl-carrier protein] (n-C18:1) <=> acyl carrier protein + H+ + octadecenoate (n-C18:1)  (cytosol)
   Genes: OLAH

27. fatty-acyl-ACP hydrolase, EC 3.1.2.14
   H2O + linoleic acid ACP (all cis) <=> acyl carrier protein + H+ + linoleic acid (all cis C18:2) n-6  (cytosol)

28. fatty-acyl-ACP hydrolase, EC 3.1.2.14
   H2O + linoelaidic acid ACP (all trans) <=> acyl carrier protein + H+ + linoelaidic acid (all trans C18:2)  (cytosol)

29. fatty-acyl-ACP hydrolase, EC 3.1.2.14
   H2O + Octadecynoyl-ACP (n-C18:2ACP) <=> acyl carrier protein + H+ + octadecadienoate (n-C18:2)  (cytosol)
   Genes: OLAH

30. Malonyl-CoA-ACP transacylase, EC 2.3.1.39
   acyl carrier protein + Malonyl-CoA <=> CoA + Malonyl-[acyl-carrier protein]  (cytosol)
   Genes: FASN

31. formyl coa hydrolase, EC 3.1.2.10
   Formyl-CoA + H2O => CoA + Formate + 5 H+  (cytosol)
   Note: Note - formcoa formula is uncharged - the correct is FACOAH2 w/ forcoa
NJ

32. formate dehydrogenase, EC 1.2.1.2
   Formate + NAD+ => CO2 + NADH  (cytosol)
   Genes: ALDH1L1

33. 2-hydroxyphytanoyl-CoA lyase, EC 4.1.2
   4 H+ + 2-Hydroxyphytanoyl-CoA => Formyl-CoA + Pristanal c  (peroxisome)
   Genes: HYAL6P
   Note: pristanal is the fatty aldehyde analog of pristanic acid
Catalyzes a carbon-carbon cleavage reaction; cleaves a 2-hydroxy-3-methylacyl-CoA into formyl-CoA and a 2-methyl-branched fatty aldehyde.
NJ

34. Lecithin-cholesterol acyltransferase, EC 2.3.1.43
   Cholesterol + Phosphatidylcholine (homo sapiens) => lysophosphatidylcholine (homo sapiens) + cholesterol ester (from FULLR2)  (extracellular space)
   Genes: LCAT

35. lipase, extracellular, EC 3.1.1.3
   diacylglycerol (homo sapiens) + H2O => R total + H+ + monoacylglycerol 2 (homo sapiens)  (extracellular space)
   Genes: LIPC
   Note: carbonyl and extra H accounted for in R group
NJ

36. lipase, extracellular, EC 3.1.1.23
   H2O + monoacylglycerol 2 (homo sapiens) => R total 2 position + Glycerol + H+  (extracellular space)
   Genes: LIPC

37. Malonyl-CoA Decarboxylase peroxisomal, EC 4.1.1.9
   H+ + Malonyl-CoA => Acetyl-CoA + CO2  (peroxisome)
   Genes: MLYCD
   Note: TDV (9/14/2004)
NJ added peroxismal and cytoplasmic reactions

38. peroxisomal acyl-CoA thioesterase
   H2O + pristanoyl coa => CoA + H+ + pristanic acid  (peroxisome)
   Genes: ACOT2

39. peroxisomal acyl-CoA thioesterase
   H2O + phytanyl coa => CoA + H+ + phytanic acid  (peroxisome)
   Genes: ACOT2

40. peroxisomal acyl-CoA thioesterase, EC 3.1.2.-
   adrenyl coenzyme A + H2O => adrenic acid + CoA + H+  (peroxisome)
   Genes: ACOT2

41. acetyl-CoA carboxylase, EC 6.4.1.2
   Acetyl-CoA + ATP + Bicarbonate => ADP + H+ + Malonyl-CoA + Phosphate  (cytosol)
   Genes: (ACACA and ACACB) or (ACACA) or (ACACB and ACACA) or (ACACB and ACACA) or (ACACA) or (ACACA and ACACB) or (ACACA) or (ACACA) or (ACACA and ACACB) or (ACACA)
   Note: A biotinyl-protein.
Step 1: biotin + ATP + HCO3 -> carboxy-biotin + ADP + Pi. 
Step 2: carboxy-biotin + ACCOA -> MALCOA
bacteria have separate enzymes for each step and a biotin-carrier protein; in yeast a single protein carries out all activities
NCD

42. Malonyl-CoA Decarboxylase cytoplasmic, EC 4.1.1.9
   H+ + Malonyl-CoA => Acetyl-CoA + CO2  (cytosol)
   Genes: MLYCD
   Note: TDV (9/14/2004)
NJ added cytoplasmic reaction
removed "c" -- former "MCD" has been changed to "MCDm" to denote mitochondrial localization - NCD

Subsystem: Fatty Acid Metabolism